Sulfur cycle - Ictalurus furcatus (blue catfish)
KEGG pathway ifu01320
Organism: Ictalurus furcatus (blue catfish) (Eukaryotes > Animals > Fishes > Siluriformes)
Genes are placed on KEGG's reference pathway by orthology. The organism may not use every step.
Class: Pathway map

Reactions
* Sulfate => Adenylyl sulfate. ATP + Sulfate <=> Diphosphate + Adenylyl sulfate (R00529, EC 2.7.7.4). Catalysed by 3'-phosphoadenosine 5'-phosphosulfate synthase: papss1 (128606033), papss2b (128616525).
* Adenylyl sulfate => 3'-Phosphoadenylyl sulfate. ATP + Adenylyl sulfate <=> ADP + 3'-Phosphoadenylyl sulfate (R00509, EC 2.7.1.25). Catalysed by 3'-phosphoadenosine 5'-phosphosulfate synthase: papss1, papss2b.
